Pathway: Metabolic pathways - Bombus terrestris (buff-tailed bumblebee) (part 4 of 9)
KEGG pathway bter01100
Organism: Bombus terrestris (buff-tailed bumblebee) (Eukaryotes > Animals > Insects > Hymenoptera)
Genes are placed on KEGG's reference pathway by orthology. The organism may not use every step.

## GDP-Man biosynthesis, Man => GDP-Man (module M01015, complete in this genome)
Step 3: D-Mannose 1-phosphate <=> GDP-mannose. GTP + D-Mannose 1-phosphate <=> Diphosphate + GDP-mannose (R00885, EC 2.7.7.13). Catalysed by mannose-1-phosphate guanylyltransferase: Gmppb (100642223), Gmppa (100650129).

## Polyamine biosynthesis, arginine => ornithine => putrescine (module M00134, complete in this genome)
Step 1: L-Arginine <=> L-Ornithine. L-Arginine + H2O <=> L-Ornithine + Urea (R00551, EC 3.5.3.1). Catalysed by arginase: arg (100647507).
Step 2: L-Ornithine <=> Putrescine. L-Ornithine <=> Putrescine + CO2 (R00670, EC 4.1.1.17). Catalysed by ornithine decarboxylase: 100648924, 100649606, 100650508.

## Glutathione biosynthesis, glutamate => glutathione (module M00118, complete in this genome)
Step 1: L-Glutamate <=> gamma-L-Glutamyl-L-cysteine. ATP + L-Glutamate + L-Cysteine <=> ADP + Orthophosphate + gamma-L-Glutamyl-L-cysteine (R00894, EC 6.3.2.2). Catalysed by glutamate---cysteine ligase catalytic subunit: Gclc (100649739); glutamate---cysteine ligase regulatory subunit: Gclm (100649719).
Step 2: gamma-L-Glutamyl-L-cysteine <=> Glutathione. ATP + gamma-L-Glutamyl-L-cysteine + Glycine <=> ADP + Orthophosphate + Glutathione (R00497, EC 6.3.2.3). Catalysed by glutathione synthase: 100649618, 100650384.

## Sphingosine degradation (module M00100, complete in this genome)
Step 1: Sphingosine <=> Sphingosine 1-phosphate. Sphingosine + ATP <=> Sphingosine 1-phosphate + ADP (R01926, EC 2.7.1.91). Catalysed by sphingosine kinase: Sk2 (100643842).
Step 2: Sphingosine 1-phosphate <=> Ethanolamine phosphate. Sphingosine 1-phosphate <=> Ethanolamine phosphate + Hexadecenal (R06516, EC 4.1.2.27). Catalysed by sphinganine-1-phosphate aldolase: Sply (100651854).

## Glycogen degradation, glycogen => glucose-6P (module M00855, complete in this genome)
Step 1: Starch <=> D-Glucose 1-phosphate. Starch + Orthophosphate <=> Amylose + D-Glucose 1-phosphate (R02111, EC 2.4.1.1). Catalysed by glycogen phosphorylase: Glyp (100642931); glycogen debranching enzyme: 100651379.
Step 2: D-Glucose 1-phosphate <=> D-Glucose 6-phosphate (R08639, EC 5.4.2.2). Catalysed by phosphoglucomutase: Pgm1.

## Lipoic acid biosynthesis, animals and bacteria, octanoyl-ACP => dihydrolipoyl-H => dihydrolipoyl-E2 (module M00883, complete in this genome)
Step 1: Octanoyl-[acp] <=> [Glycine cleavage system H]-N6-octanoyl-L-lysine. Reaction R12428. No gene is listed for this step.
Step 2: [Glycine cleavage system H]-N6-octanoyl-L-lysine <=> Dihydrolipoylprotein. [Glycine cleavage system H]-N6-octanoyl-L-lysine + [Fe-S] cluster scaffold protein carrying a [4Fe-4S]2+ cluster + 2 S-Adenosyl-L-methionine + 2 Reduced [2Fe-2S] ferredoxin + 8 H+ <=> Dihydrolipoylprotein + [Fe-S] cluster scaffold protein + 2 Hydrogen sulfide + 4 Fe2+ + 2 L-Methionine + 2 5'-Deoxyadenosine + 2 Oxidized [2Fe-2S] ferredoxin (R12424, EC 2.8.1.8). Catalysed by lipoyl synthase: Las (100642551).
Step 3: Dihydrolipoylprotein <=> Enzyme N6-(dihydrolipoyl)lysine. Dihydrolipoylprotein + Lipoyl-carrier protein E2 <=> Glycine cleavage system H + Enzyme N6-(dihydrolipoyl)lysine (R12432, EC 2.3.1.204). Catalysed by lipoyltransferase 1: Lipt1 (100643441).

## GDP-L-Fuc biosynthesis, GDP-Man => GDP-L-Fuc (module M01016, complete in this genome)
Step 1: GDP-mannose <=> GDP-4-dehydro-6-deoxy-D-mannose. GDP-mannose <=> GDP-4-dehydro-6-deoxy-D-mannose + H2O (R00888, EC 4.2.1.47). Catalysed by GDPmannose 4,6-dehydratase: Gmd (100647338).
Step 2: GDP-4-dehydro-6-deoxy-D-mannose <=> GDP-L-fucose. GDP-L-fucose + NADP+ <=> GDP-4-dehydro-6-deoxy-D-mannose + NADPH + H+ (R05692, EC 1.1.1.271). Catalysed by GDP-L-fucose synthase: Gmer (100645463).

## Lysine degradation, lysine => saccharopine => acetoacetyl-CoA (module M00032, partly present)
Step 1: L-Lysine <=> N6-(L-1,3-Dicarboxypropyl)-L-lysine. N6-(L-1,3-Dicarboxypropyl)-L-lysine + NADP+ + H2O <=> L-Lysine + 2-Oxoglutarate + NADPH + H+ (R00716, EC 1.5.1.8). Catalysed by alpha-aminoadipic semialdehyde synthase: LKRSDH (100649340).
Step 2: N6-(L-1,3-Dicarboxypropyl)-L-lysine <=> L-2-Aminoadipate 6-semialdehyde. N6-(L-1,3-Dicarboxypropyl)-L-lysine + NAD+ + H2O <=> L-Glutamate + L-2-Aminoadipate 6-semialdehyde + NADH + H+ (R02313, EC 1.5.1.9). Catalysed by alpha-aminoadipic semialdehyde synthase: LKRSDH.
Step 3: L-2-Aminoadipate 6-semialdehyde <=> L-2-Aminoadipate. L-2-Aminoadipate 6-semialdehyde + NAD+ + H2O <=> L-2-Aminoadipate + NADH + H+ (R03102, EC 1.2.1.31). Catalysed by aldehyde dehydrogenase family 7 member A1: Aldh7A1. Alternatively: L-2-Aminoadipate 6-semialdehyde + NADP+ + H2O <=> L-2-Aminoadipate + NADPH + H+ (R03103, EC 1.2.1.31). Catalysed by aldehyde dehydrogenase family 7 member A1: Aldh7A1.
Step 4: L-2-Aminoadipate <=> 2-Oxoadipate. L-2-Aminoadipate + 2-Oxoglutarate <=> 2-Oxoadipate + L-Glutamate (R01939, EC 2.6.1.39). Catalysed by kynurenine/2-aminoadipate aminotransferase: 100645702, 100649409.
Step 5: 2-Oxoadipate + Enzyme N6-(lipoyl)lysine => [Dihydrolipoyllysine-residue succinyltransferase] S-glutaryldihydrolipoyllysine. 2-Oxoadipate + Enzyme N6-(lipoyl)lysine <=> [Dihydrolipoyllysine-residue succinyltransferase] S-glutaryldihydrolipoyllysine + CO2 (R01940, EC 1.2.4.-). Catalysed by 2-oxoadipate dehydrogenase E1 component: 100651648. Alternatively: 2-Oxoadipate + Thiamin diphosphate <=> 4-Carboxy-1-hydroxybutyryl-ThPP + CO2 (R13166, EC 1.2.4.-). Catalysed by 2-oxoadipate dehydrogenase E1 component: 100651648. Then: 4-Carboxy-1-hydroxybutyryl-ThPP + Enzyme N6-(lipoyl)lysine <=> [Dihydrolipoyllysine-residue succinyltransferase] S-glutaryldihydrolipoyllysine + Thiamin diphosphate (R13167, EC 1.2.4.-). Catalysed by 2-oxoadipate dehydrogenase E1 component: 100651648.
Step 6: [Dihydrolipoyllysine-residue succinyltransferase] S-glutaryldihydrolipoyllysine => Glutaryl-CoA. Glutaryl-CoA + Enzyme N6-(dihydrolipoyl)lysine <=> CoA + [Dihydrolipoyllysine-residue succinyltransferase] S-glutaryldihydrolipoyllysine (R02571, EC 2.3.1.61). Catalysed by 2-oxoglutarate dehydrogenase E2 component (dihydrolipoamide succinyltransferase): 100651798.
* Alternative to steps 5-6: 2-Oxoadipate <=> Glutaryl-CoA. 2-Oxoadipate + CoA + NAD+ <=> Glutaryl-CoA + CO2 + NADH + H+ (R01933, EC 1.2.1.-). Catalysed by dihydrolipoyl dehydrogenase: 100650740; 2-oxoglutarate dehydrogenase E2 component (dihydrolipoamide succinyltransferase): 100651798; 2-oxoadipate dehydrogenase E1 component: 100651648.
Step 7: New starting compound: Enzyme N6-(dihydrolipoyl)lysine <=> Enzyme N6-(lipoyl)lysine. Reaction R07618 (100650740), as in step 6 of module M00009.
Step 8: From the product of step 6: Glutaryl-CoA <=> Crotonoyl-CoA. Glutaryl-CoA + Electron-transferring flavoprotein <=> Crotonoyl-CoA + Reduced electron-transferring flavoprotein + CO2 (R02488, EC 1.3.8.6). Catalysed by glutaryl-CoA dehydrogenase: 100651459.
Step 9: Crotonoyl-CoA <=> (S)-3-Hydroxybutanoyl-CoA. Reaction R03026 (Echs1, Mtpalpha), as in step 26 of module M00087.
Step 10: (S)-3-Hydroxybutanoyl-CoA <=> Acetoacetyl-CoA. Reaction R01975. No gene is listed for this step.

## Methionine salvage pathway (module M00034, partly present)
Step 1: L-Methionine <=> S-Adenosyl-L-methionine. Reaction R00177 (Sam-S), as in step 1 of module M00035.
Step 2: S-Adenosyl-L-methionine <=> S-Adenosylmethioninamine. S-Adenosyl-L-methionine + H+ <=> S-Adenosylmethioninamine + CO2 (R00178, EC 4.1.1.50). Catalysed by S-adenosylmethionine decarboxylase: SamDC (100644471).
Step 3: S-Adenosylmethioninamine <=> 5'-Methylthioadenosine. S-Adenosylmethioninamine + Putrescine <=> 5'-Methylthioadenosine + Spermidine (R01920, EC 2.5.1.16). Catalysed by spermidine synthase: SpdS (100649112).
Step 4: 5'-Methylthioadenosine <=> 5-Methylthio-D-ribose. Reaction R01401. No gene is listed for this step.
Step 5: 5-Methylthio-D-ribose <=> S-Methyl-5-thio-D-ribose 1-phosphate. Reaction R04143. No gene is listed for this step.
* Alternative to steps 4-5: 5'-Methylthioadenosine <=> S-Methyl-5-thio-D-ribose 1-phosphate. 5'-Methylthioadenosine + Orthophosphate <=> Adenine + S-Methyl-5-thio-D-ribose 1-phosphate (R01402, EC 2.4.2.28). Catalysed by 5'-methylthioadenosine phosphorylase: 100645191.
Step 6: S-Methyl-5-thio-D-ribose 1-phosphate <=> S-Methyl-5-thio-D-ribulose 1-phosphate (R04420, EC 5.3.1.23). Catalysed by methylthioribose-1-phosphate isomerase: 100643207.
Step 7: S-Methyl-5-thio-D-ribulose 1-phosphate <=> 2,3-Diketo-5-methylthiopentyl-1-phosphate. S-Methyl-5-thio-D-ribulose 1-phosphate <=> 2,3-Diketo-5-methylthiopentyl-1-phosphate + H2O (R07392, EC 4.2.1.109). Catalysed by methylthioribulose-1-phosphate dehydratase: 100648848.
Step 8: 2,3-Diketo-5-methylthiopentyl-1-phosphate <=> 2-Hydroxy-3-keto-5-methylthiopentenyl-1-phosphate. Reaction R07393. No gene is listed for this step.
Step 9: 2-Hydroxy-3-keto-5-methylthiopentenyl-1-phosphate <=> 1,2-Dihydroxy-5-(methylthio)pent-1-en-3-one. Reaction R07394. No gene is listed for this step.
* Alternative to steps 8-9: 2,3-Diketo-5-methylthiopentyl-1-phosphate <=> 1,2-Dihydroxy-5-(methylthio)pent-1-en-3-one. 2,3-Diketo-5-methylthiopentyl-1-phosphate + H2O <=> 1,2-Dihydroxy-5-(methylthio)pent-1-en-3-one + Orthophosphate (R07395, EC 3.1.3.77). Catalysed by enolase-phosphatase E1: Enoph (100645779).
Step 10: 1,2-Dihydroxy-5-(methylthio)pent-1-en-3-one <=> 4-Methylthio-2-oxobutanoic acid. 1,2-Dihydroxy-5-(methylthio)pent-1-en-3-one + Oxygen <=> 4-Methylthio-2-oxobutanoic acid + Formate (R07364, EC 1.13.11.54). Catalysed by 1,2-dihydroxy-3-keto-5-methylthiopentene dioxygenase: Adi1 (100646563).
Step 11: 4-Methylthio-2-oxobutanoic acid <=> L-Methionine. 4-Methylthio-2-oxobutanoic acid + L-Glutamate <=> L-Methionine + 2-Oxoglutarate (R07396, EC 2.6.1.5). Catalysed by tyrosine aminotransferase: Tat.

## GPI-anchor biosynthesis, core oligosaccharide (module M00065, partly present)
Step 1: 1-Phosphatidyl-D-myo-inositol <=> (GlcNAc)1 (Ino-P)1. UDP-N-acetyl-D-glucosamine + 1-Phosphatidyl-D-myo-inositol <=> UDP + G00143 (R05916, EC 2.4.1.198). Catalysed by phosphatidylinositol N-acetylglucosaminyltransferase subunit A: PIG-A (100647122); phosphatidylinositol N-acetylglucosaminyltransferase subunit H: 100646295; phosphatidylinositol N-acetylglucosaminyltransferase subunit C: PIG-C (100650610); phosphatidylinositol N-acetylglucosaminyltransferase subunit Q: PIG-Q (100642225); phosphatidylinositol N-acetylglucosaminyltransferase subunit P: PIG-P (125386054).
Step 2: (GlcNAc)1 (Ino-P)1 <=> (GlcN)1 (Ino-P)1. G00143 + H2O <=> G00144 + Acetate (R05917, EC 3.5.1.89). Catalysed by N-acetylglucosaminylphosphatidylinositol deacetylase: PIG-L (100651477).
Step 3: (GlcN)1 (Ino-P)1 <=> (GlcN)1 (Ino(acyl)-P)1. G00144 + Palmitoyl-CoA <=> G00145 + CoA (R05918, EC 2.3.-.-). Catalysed by glucosaminylphosphatidylinositol acyltransferase: PIG-Wa (100646676).
Step 4: (GlcN)1 (Ino(acyl)-P)1 <=> (GlcN)1 (Ino(acyl)-P)1 (Man)1. Dolichyl phosphate D-mannose + G00145 <=> Dolichyl phosphate + G00146 (R05919, EC 2.4.1.-). Catalysed by GPI mannosyltransferase 1 subunit M: PIG-M (110119976); GPI mannosyltransferase 1 subunit X: 100647976.
Step 5: (GlcN)1 (Ino(acyl)-P)1 (Man)1 <=> (GlcN)1 (Ino(acyl)-P)1 (Man)2. G00146 + Dolichyl phosphate D-mannose <=> G13128 + Dolichyl phosphate (R12350, EC 2.4.1.-). Catalysed by GPI mannosyltransferase 2: 100643283.
Step 6: (GlcN)1 (Ino(acyl)-P)1 (Man)2 <=> (GlcN)1 (Ino(acyl)-P)1 (Man)2 (EtN)1 (P)1. G13128 + Phosphatidylethanolamine <=> G00148 + 1,2-Diacyl-sn-glycerol (R12351, EC 2.7.-.-). Catalysed by GPI ethanolamine phosphate transferase 1: 100643239.
Step 7: (GlcN)1 (Ino(acyl)-P)1 (Man)2 (EtN)1 (P)1 <=> (GlcN)1 (Ino(acyl)-P)1 (Man)3 (EtN)1 (P)1. Dolichyl phosphate D-mannose + G00148 <=> Dolichyl phosphate + G00149 (R05922, EC 2.4.1.-). Catalysed by GPI mannosyltransferase 3: PIG-B (105665646).
Step 8: (GlcN)1 (Ino(acyl)-P)1 (Man)3 (EtN)1 (P)1 <=> (GlcN)1 (Ino(acyl)-P)1 (Man)3 (EtN)2 (P)2. Phosphatidylethanolamine + G00149 <=> 1,2-Diacyl-sn-glycerol + G13044 (R08107, EC 2.7.-.-). Catalysed by GPI ethanolamine phosphate transferase 2/3 subunit F: PIG-F (100643279); GPI ethanolamine phosphate transferase 3 subunit O: PIG-O (100647774).
Step 9: (GlcN)1 (Ino(acyl)-P)1 (Man)3 (EtN)2 (P)2 <=> (GlcN)1 (Ino(acyl)-P)1 (Man)3 (EtN)3 (P)3. Phosphatidylethanolamine + G13044 <=> 1,2-Diacyl-sn-glycerol + G13152 (R12702, EC 2.7.-.-). Catalysed by GPI ethanolamine phosphate transferase 2/3 subunit F: PIG-F; ethanolamine phosphate transferase 2 subunit G: PIG-G (100645100).

## Photorespiration (module M00532, partly present)
Step 1: D-Ribulose 1,5-bisphosphate <=> 2-Phosphoglycolate + 3-Phospho-D-glycerate. Reaction R03140. No gene is listed for this step.
Step 2: 2-Phosphoglycolate <=> Glycolate. 2-Phosphoglycolate + H2O <=> Glycolate + Orthophosphate (R01334, EC 3.1.3.18). Catalysed by phosphoglycolate phosphatase: 100649691.
Step 3: Glycolate + Oxygen <=> Glyoxylate + Hydrogen peroxide (R00475, EC 1.1.3.15). Catalysed by (S)-2-hydroxy-acid oxidase: Hao (100646060).
Step 4: Hydrogen peroxide => Oxygen. 2 Hydrogen peroxide <=> Oxygen + 2 H2O (R00009, EC 1.11.1.6). Catalysed by catalase: Cat (100651198).
Step 5: From the product of step 3: Glyoxylate + L-Glutamate <=> 2-Oxoglutarate + Glycine. Glycine + 2-Oxoglutarate <=> Glyoxylate + L-Glutamate (R00372, EC 2.6.1.44). Catalysed by alanine-glyoxylate transaminase / (R)-3-amino-2-methylpropionate-pyruvate transaminase: 100645336; alanine-glyoxylate transaminase / serine-glyoxylate transaminase / serine-pyruvate transaminase: Agxt (100650561).
* Alternative to step 5: Glyoxylate <=> Glycine. L-Alanine + Glyoxylate <=> Pyruvate + Glycine (R00369, EC 2.6.1.44). Catalysed by alanine-glyoxylate transaminase / (R)-3-amino-2-methylpropionate-pyruvate transaminase: 100645336; alanine-glyoxylate transaminase / serine-glyoxylate transaminase / serine-pyruvate transaminase: Agxt.
Step 6: Glycine <=> L-Serine. Reaction R00945 (Shmt), as in step 1 of module M00141.
Step 7: L-Serine + Glyoxylate <=> Hydroxypyruvate + Glycine (R00588, EC 2.6.1.45). Catalysed by alanine-glyoxylate transaminase / serine-glyoxylate transaminase / serine-pyruvate transaminase: Agxt.
Step 8: Hydroxypyruvate <=> D-Glycerate. D-Glycerate + NAD+ <=> Hydroxypyruvate + NADH + H+ (R01388, EC 1.1.1.81). Catalysed by glyoxylate/hydroxypyruvate reductase: 100647868, 100651052. Alternatively: D-Glycerate + NADP+ <=> Hydroxypyruvate + NADPH + H+ (R01392, EC 1.1.1.79, 1.1.1.81). Catalysed by glyoxylate/hydroxypyruvate reductase: 100647868, 100651052.
Step 9: D-Glycerate <=> 3-Phospho-D-glycerate. Reaction R01514. No gene is listed for this step.
Step 10: From the product of step 7: Glycine <=> Ammonia. Reaction R01221 (100644742, 100650740, 100647116, ppl), as in step 4 of module M00621.

## Tetrahydrofolate biosynthesis, GTP => THF (module M00126, partly present)
Step 1: GTP <=> Formamidopyrimidine nucleoside triphosphate. Reaction R00428 (Pu), as in step 1 of module M00842.
Step 2: Formamidopyrimidine nucleoside triphosphate <=> 2,5-Diaminopyrimidine nucleoside triphosphate. Reaction R05046 (Pu), as in step 2 of module M00842.
Step 3: 2,5-Diaminopyrimidine nucleoside triphosphate <=> 2,5-Diamino-6-(5'-triphosphoryl-3',4'-trihydroxy-2'-oxopentyl)-amino-4-oxopyrimidine. Reaction R05048 (Pu), as in step 3 of module M00842.
Step 4: 2,5-Diamino-6-(5'-triphosphoryl-3',4'-trihydroxy-2'-oxopentyl)-amino-4-oxopyrimidine <=> 7,8-Dihydroneopterin 3'-triphosphate. Reaction R04639 (Pu), as in step 4 of module M00842.
Step 5: 7,8-Dihydroneopterin 3'-triphosphate <=> Dihydroneopterin phosphate. Reaction R04638. No gene is listed for this step.
Step 6: Dihydroneopterin phosphate <=> 7,8-Dihydroneopterin. Reaction R04621. No gene is listed for this step.
* Alternative to steps 5-6: 7,8-Dihydroneopterin 3'-triphosphate <=> 7,8-Dihydroneopterin. 7,8-Dihydroneopterin 3'-triphosphate + 3 H2O <=> 7,8-Dihydroneopterin + 3 Orthophosphate (R04620, EC 3.1.3.1). Catalysed by alkaline phosphatase: 100642263, 100642860, 100644749.
Step 7: 7,8-Dihydroneopterin <=> 6-(Hydroxymethyl)-7,8-dihydropterin. Reaction R03504. No gene is listed for this step.
Step 8: 6-(Hydroxymethyl)-7,8-dihydropterin <=> 6-Hydroxymethyl-7,8-dihydropterin diphosphate. Reaction R03503. No gene is listed for this step.
Step 9: From the product of step 7: 6-(Hydroxymethyl)-7,8-dihydropterin <=> Dihydropteroate. Reaction R03066. No gene is listed for this step.
Step 10: From the product of step 8: 6-Hydroxymethyl-7,8-dihydropterin diphosphate <=> Dihydropteroate. Reaction R03067. No gene is listed for this step.
Step 11: Dihydropteroate <=> Dihydrofolate. ATP + Dihydropteroate + L-Glutamate <=> ADP + Orthophosphate + Dihydrofolate (R02237, EC 6.3.2.17). Catalysed by folylpolyglutamate synthase: Fpgs1 (100643314).
Step 12: Dihydrofolate <=> Tetrahydrofolate. Tetrahydrofolate + NAD+ <=> Dihydrofolate + NADH + H+ (R00936, EC 1.5.1.3). Catalysed by dihydrofolate reductase: Dhfr (100651461). Alternatively: Tetrahydrofolate + NADP+ <=> Dihydrofolate + NADPH + H+ (R00939, EC 1.5.1.3). Catalysed by dihydrofolate reductase: Dhfr.

## Heparan sulfate degradation (module M00078, partly present)
Step 1: Heparan sulfate <=> (GlcA)2 (GlcN)1 (GlcNAc)1 (LIdoA)1 (S)4. Heparan sulfate + H2O <=> Heparan sulfate + G13034 (R07811, EC 3.2.1.166). Catalysed by heparanase: 105666557.
Step 2: (GlcA)2 (GlcN)1 (GlcNAc)1 (LIdoA)1 (S)4 <=> (GlcA)2 (GlcN)1 (GlcNAc)1 (LIdoA)1 (S)3. G13034 + H2O <=> G13035 + Sulfate (R07812, EC 3.1.6.13). Catalysed by iduronate 2-sulfatase: Ids (100647993).
Step 3: (GlcA)2 (GlcN)1 (GlcNAc)1 (LIdoA)1 (S)3 <=> (GlcA)2 (GlcN)1 (GlcNAc)1 (S)3. Reaction R07813. No gene is listed for this step.
Step 4: (GlcA)2 (GlcN)1 (GlcNAc)1 (S)3 <=> (GlcA)2 (GlcN)1 (GlcNAc)1 (S)2. G13036 + H2O <=> G13037 + Sulfate (R07814, EC 3.10.1.1). Catalysed by N-sulfoglucosamine sulfohydrolase: Sgsh (100645767).
Step 5: (GlcA)2 (GlcN)1 (GlcNAc)1 (S)2 <=> (GlcA)2 (GlcNAc)2 (S)2. Acetyl-CoA + G13037 <=> CoA + G13038 (R07815, EC 2.3.1.78). Catalysed by heparan-alpha-glucosaminide N-acetyltransferase: 100648231, 100652298.
Step 6: (GlcA)2 (GlcNAc)2 (S)2 <=> (GlcA)2 (GlcNAc)1 (S)2. G13038 + H2O <=> G13039 + N-Acetyl-D-glucosamine (R07816, EC 3.2.1.50). Catalysed by alpha-N-acetylglucosaminidase: Naglu (100649382).
Step 7: (GlcA)2 (GlcNAc)1 (S)2 <=> (GlcA)2 (GlcNAc)1 (S)1. Reaction R07817. No gene is listed for this step.
Step 8: (GlcA)2 (GlcNAc)1 (S)1 <=> (GlcA)1 (GlcNAc)1 (S)1. G13040 + H2O <=> G09660 + D-Glucuronate (R07818, EC 3.2.1.31). Catalysed by beta-glucuronidase: 100649299.
Step 9: (GlcA)1 (GlcNAc)1 (S)1 <=> (GlcA)1 (GlcNAc)1. G09660 + H2O <=> G02632 + Sulfate (R07819, EC 3.1.6.14). Catalysed by N-acetylglucosamine-6-sulfatase: 100647617.

## De novo pyrimidine biosynthesis, glutamine (+ PRPP) => UMP (module M00051, partly present)
Step 1: L-Glutamine <=> Carbamoyl phosphate. 2 ATP + L-Glutamine + HCO3- + H2O <=> 2 ADP + Orthophosphate + L-Glutamate + Carbamoyl phosphate (R00575, EC 6.3.5.5). Catalysed by carbamoyl-phosphate synthase / aspartate carbamoyltransferase / dihydroorotase: rudimentary (100643742).
Step 2: Carbamoyl phosphate <=> N-Carbamoyl-L-aspartate. Carbamoyl phosphate + L-Aspartate <=> Orthophosphate + N-Carbamoyl-L-aspartate (R01397, EC 2.1.3.2). Catalysed by carbamoyl-phosphate synthase / aspartate carbamoyltransferase / dihydroorotase: rudimentary.
Step 3: N-Carbamoyl-L-aspartate <=> (S)-Dihydroorotate. (S)-Dihydroorotate + H2O <=> N-Carbamoyl-L-aspartate (R01993, EC 3.5.2.3). Catalysed by carbamoyl-phosphate synthase / aspartate carbamoyltransferase / dihydroorotase: rudimentary.
Step 4: (S)-Dihydroorotate <=> Orotate. (S)-Dihydroorotate + Quinone <=> Orotate + Hydroquinone (R01868, EC 1.3.5.2). Catalysed by dihydroorotate dehydrogenase: Dhod (100646879).
Step 5: Orotate + 5-Phospho-alpha-D-ribose 1-diphosphate <=> Orotidine 5'-phosphate. Orotidine 5'-phosphate + Diphosphate <=> Orotate + 5-Phospho-alpha-D-ribose 1-diphosphate (R01870, EC 2.4.2.10). Catalysed by uridine monophosphate synthetase: 100651419.
Step 6: Orotidine 5'-phosphate <=> UMP. Orotidine 5'-phosphate <=> UMP + CO2 (R00965, EC 4.1.1.23). Catalysed by uridine monophosphate synthetase: 100651419.

## beta-Oxidation, peroxisome, tri/dihydroxycholestanoyl-CoA => choloyl/chenodeoxycholoyl-CoA (module M00862, partly present)
Step 1: (25S)-3alpha,7alpha,12alpha-Trihydroxy-5beta-cholestan-26-oyl-CoA <=> (24E)-3alpha,7alpha,12alpha-Trihydroxy-5beta-cholest-24-enoyl-CoA. Reaction R08735. No gene is listed for this step.
Step 2: (24E)-3alpha,7alpha,12alpha-Trihydroxy-5beta-cholest-24-enoyl-CoA <=> (24R,25R)-3alpha,7alpha,12alpha,24-Tetrahydroxy-5beta-cholestanoyl-CoA. (24R,25R)-3alpha,7alpha,12alpha,24-Tetrahydroxy-5beta-cholestanoyl-CoA <=> (24E)-3alpha,7alpha,12alpha-Trihydroxy-5beta-cholest-24-enoyl-CoA + H2O (R04813, EC 4.2.1.107). Catalysed by (3R)-3-hydroxyacyl-CoA dehydrogenase / 3a,7a,12a-trihydroxy-5b-cholest-24-enoyl-CoA hydratase / enoyl-CoA hydratase 2: Mfe2.
Step 3: (24R,25R)-3alpha,7alpha,12alpha,24-Tetrahydroxy-5beta-cholestanoyl-CoA <=> 3alpha,7alpha,12alpha-Trihydroxy-5beta-24-oxocholestanoyl-CoA. (24R,25R)-3alpha,7alpha,12alpha,24-Tetrahydroxy-5beta-cholestanoyl-CoA + NAD+ <=> 3alpha,7alpha,12alpha-Trihydroxy-5beta-24-oxocholestanoyl-CoA + NADH + H+ (R04812, EC 1.1.1.-). Catalysed by (3R)-3-hydroxyacyl-CoA dehydrogenase / 3a,7a,12a-trihydroxy-5b-cholest-24-enoyl-CoA hydratase / enoyl-CoA hydratase 2: Mfe2.
Step 4: 3alpha,7alpha,12alpha-Trihydroxy-5beta-24-oxocholestanoyl-CoA <=> Choloyl-CoA. Propanoyl-CoA + Choloyl-CoA <=> CoA + 3alpha,7alpha,12alpha-Trihydroxy-5beta-24-oxocholestanoyl-CoA (R03719, EC 2.3.1.176). Catalysed by sterol carrier protein 2: ScpX.
Step 5: New starting compound: (25S)-3alpha,7alpha-Dihydroxy-5beta-cholestanoyl-CoA <=> (24E)-3alpha,7alpha-Dihydroxy-5beta-cholest-24-enoyl-CoA. Reaction R08740. No gene is listed for this step.
Step 6: (24E)-3alpha,7alpha-Dihydroxy-5beta-cholest-24-enoyl-CoA <=> (24R,25R)-3alpha,7alpha,24-Trihydroxy-5beta-cholestanoyl-CoA. (24E)-3alpha,7alpha-Dihydroxy-5beta-cholest-24-enoyl-CoA + H2O <=> (24R,25R)-3alpha,7alpha,24-Trihydroxy-5beta-cholestanoyl-CoA (R04809, EC 4.2.1.107). Catalysed by (3R)-3-hydroxyacyl-CoA dehydrogenase / 3a,7a,12a-trihydroxy-5b-cholest-24-enoyl-CoA hydratase / enoyl-CoA hydratase 2: Mfe2.
Step 7: (24R,25R)-3alpha,7alpha,24-Trihydroxy-5beta-cholestanoyl-CoA <=> 3alpha,7alpha-Dihydroxy-5beta-24-oxocholestanoyl-CoA. (24R,25R)-3alpha,7alpha,24-Trihydroxy-5beta-cholestanoyl-CoA + NAD+ <=> 3alpha,7alpha-Dihydroxy-5beta-24-oxocholestanoyl-CoA + NADH + H+ (R04810, EC 1.1.1.-). Catalysed by (3R)-3-hydroxyacyl-CoA dehydrogenase / 3a,7a,12a-trihydroxy-5b-cholest-24-enoyl-CoA hydratase / enoyl-CoA hydratase 2: Mfe2.
Step 8: 3alpha,7alpha-Dihydroxy-5beta-24-oxocholestanoyl-CoA <=> Chenodeoxycholoyl-CoA. Propanoyl-CoA + Chenodeoxycholoyl-CoA <=> CoA + 3alpha,7alpha-Dihydroxy-5beta-24-oxocholestanoyl-CoA (R04811, EC 2.3.1.176). Catalysed by sterol carrier protein 2: ScpX.

## Heme biosynthesis, bacteria, glutamyl-tRNA => coproporphyrin III => heme (module M00926, partly present)
Step 1: L-Glutamyl-tRNA(Glu) <=> (S)-4-Amino-5-oxopentanoate. Reaction R04109. No gene is listed for this step.
Step 2: (S)-4-Amino-5-oxopentanoate <=> 5-Aminolevulinate. Reaction R02272. No gene is listed for this step.
Step 3: 5-Aminolevulinate <=> Porphobilinogen. Reaction R00036 (Hsc70-3), as in step 2 of module M00868.
Step 4: Porphobilinogen <=> Hydroxymethylbilane. Reaction R00084 (l(3)02640), as in step 3 of module M00868.
Step 5: Hydroxymethylbilane <=> Uroporphyrinogen III. Reaction R03165 (Uros1), as in step 4 of module M00868.
Step 6: Uroporphyrinogen III <=> Coproporphyrinogen III. Reaction R03197 (Urod), as in step 5 of module M00868.
Step 7: Coproporphyrinogen III <=> Coproporphyrin III. Coproporphyrinogen III + 3 Oxygen <=> Coproporphyrin III + 3 Hydrogen peroxide (R04178, EC 1.3.3.15). Catalysed by protoporphyrinogen/coproporphyrinogen III oxidase: Ppox.
Step 8: Coproporphyrin III <=> Fe-coproporphyrin III. Fe-coproporphyrin III + 2 H+ <=> Coproporphyrin III + Fe2+ (R11329, EC 4.99.1.9). Catalysed by protoporphyrin/coproporphyrin ferrochelatase: FeCH.
Step 9: Fe-coproporphyrin III <=> Heme. Reaction R11522. No gene is listed for this step.

## N-glycan biosynthesis, complex type (module M00075, partly present)
Step 1: (GlcNAc)3 (Man)5 (Asn)1 <=> (GlcNAc)3 (Man)3 (Asn)1. G00013 + 2 H2O <=> G00014 + 2 alpha-D-Mannose (R05984, EC 3.2.1.114). Catalysed by alpha-mannosidase II: alpha-Man-IIa (100646824).
Step 2: (GlcNAc)3 (Man)3 (Asn)1 <=> (GlcNAc)4 (Man)3 (Asn)1. UDP-N-acetyl-D-glucosamine + G00014 <=> UDP + G00015 (R05985, EC 2.4.1.143). Catalysed by alpha-1,6-mannosyl-glycoprotein beta-1,2-N-acetylglucosaminyltransferase: Mgat2 (100648803).
Step 3: (GlcNAc)4 (Man)3 (Asn)1 <=> (GlcNAc)5 (Man)3 (Asn)1. UDP-N-acetyl-D-glucosamine + G00015 <=> UDP + G00019 (R05986, EC 2.4.1.144). Catalysed by beta-1,4-mannosyl-glycoprotein beta-1,4-N-acetylglucosaminyltransferase: Mgat3 (100645675).
Step 4: From the product of step 2: (GlcNAc)4 (Man)3 (Asn)1 <=> (GlcNAc)5 (Man)3 (Asn)1. UDP-N-acetyl-D-glucosamine + G00015 <=> UDP + G00020 (R05987, EC 2.4.1.145). Catalysed by alpha-1,3-mannosylglycoprotein beta-1,4-N-acetylglucosaminyltransferase A/B: Mgat4a (100648137).
Step 5: (GlcNAc)5 (Man)3 (Asn)1 <=> (GlcNAc)6 (Man)3 (Asn)1. Reaction R05991. No gene is listed for this step.
Step 6: (GlcNAc)6 (Man)3 (Asn)1 <=> (GlcNAc)7 (Man)3 (Asn)1. Reaction R05992. No gene is listed for this step.
Step 7: From the product of step 2: (GlcNAc)4 (Man)3 (Asn)1 <=> Core fucose. GDP-L-fucose + G00015 <=> GDP + Core fucose (R05988, EC 2.4.1.68). Catalysed by glycoprotein 6-alpha-L-fucosyltransferase: FucT6 (100648217).
Step 8: Core fucose <=> (Gal)2 (GlcNAc)4 (LFuc)1 (Man)3 (Asn)1. Reaction R05989. No gene is listed for this step.
Step 9: (Gal)2 (GlcNAc)4 (LFuc)1 (Man)3 (Asn)1 <=> DS 3. Reaction R05990. No gene is listed for this step.

## Pyrimidine deoxyribonucleotide biosynthesis, UDP => dTTP (module M00938, partly present)
Step 1: UDP <=> dUDP. Reaction R02018 (RnrL, RnrS), as in step 7 of module M00053.
Step 2: dUDP <=> dUTP. Reaction R02331 (nmdyn-D7, awd, 100651352), as in step 8 of module M00053.
Step 3: dUTP <=> dUMP. Reaction R02100. No gene is listed for this step.
Step 4: dUMP <=> dTMP. dUMP + 5,10-Methylenetetrahydrofolate <=> Dihydrofolate + dTMP (R02101, EC 2.1.1.45). Catalysed by thymidylate synthase: Ts (100649906).
Step 5: dTMP <=> dTDP. ATP + dTMP <=> ADP + dTDP (R02094, EC 2.7.4.9). Catalysed by dTMP kinase: 100649992.
Step 6: dTDP <=> dTTP. ATP + dTDP <=> ADP + dTTP (R02093, EC 2.7.4.6). Catalysed by nucleoside-diphosphate kinase: nmdyn-D7, awd, 100651352.

## Keratan sulfate degradation (module M00079, partly present)
Step 1: Keratan sulfate <=> (Gal)2 (GlcNAc)2 (S)3. Reaction R07805. No gene is listed for this step.
Step 2: (Gal)2 (GlcNAc)2 (S)3 <=> (Gal)2 (GlcNAc)2 (S)2. Reaction R07806. No gene is listed for this step.
Step 3: (Gal)2 (GlcNAc)2 (S)2 <=> (Gal)1 (GlcNAc)2 (S)2. G01977 + H2O <=> G13073 + D-Galactose (R07807, EC 3.2.1.23). Catalysed by beta-galactosidase: 100651050.
Step 4: (Gal)1 (GlcNAc)2 (S)2 <=> (Gal)1 (GlcNAc)2 (S)1. G13073 + H2O <=> G13074 + Sulfate (R07808, EC 3.1.6.14). Catalysed by N-acetylglucosamine-6-sulfatase: 100647617.
Step 5: (Gal)1 (GlcNAc)2 (S)1 <=> (Gal)1 (GlcNAc)1 (S)1. G13074 + H2O <=> G01391 + N-Acetyl-D-glucosamine (R07809, EC 3.2.1.52). Catalysed by hexosaminidase: Hexo1 (100647854), 100649144.
* Alternative to steps 4-5: (Gal)1 (GlcNAc)2 (S)2 <=> (Gal)1 (GlcNAc)1 (S)1. G13073 + H2O <=> G01391 + N-Acetyl-D-glucosamine 6-sulfate (R07810, EC 3.2.1.52). Catalysed by hexosaminidase: Hexo1, 100649144.

## Catecholamine biosynthesis, tyrosine => dopamine => noradrenaline => adrenaline (module M00042, partly present)
Step 1: L-Tyrosine <=> 3,4-Dihydroxy-L-phenylalanine. Tetrahydrobiopterin + L-Tyrosine + Oxygen <=> 3,4-Dihydroxy-L-phenylalanine + Dihydrobiopterin + H2O (R01815, EC 1.14.16.2). Catalysed by tyrosine 3-monooxygenase: ple (100646624).
Step 2: 3,4-Dihydroxy-L-phenylalanine <=> Dopamine. 3,4-Dihydroxy-L-phenylalanine <=> Dopamine + CO2 (R02080, EC 4.1.1.28). Catalysed by aromatic-L-amino-acid/L-tryptophan decarboxylase: 100648451, Ddc (100648688).
Step 3: Dopamine <=> L-Noradrenaline. Dopamine + 2 Ascorbate + Oxygen <=> L-Noradrenaline + 2 Monodehydroascorbate + H2O (R02535, EC 1.14.17.1). Catalysed by dopamine beta-monooxygenase: Tbh (100649446).
Step 4: L-Noradrenaline <=> L-Adrenaline. Reaction R02533. No gene is listed for this step.

## Dermatan sulfate degradation (module M00076, partly present)
Step 1: Dermatan sulfate <=> (GalNAc)2 (GlcA)1 (LIdoA)1 (S)3. Reaction R07820. No gene is listed for this step.
Step 2: (GalNAc)2 (GlcA)1 (LIdoA)1 (S)3 <=> (GalNAc)2 (GlcA)1 (LIdoA)1 (S)2. G13041 + H2O <=> G13042 + Sulfate (R07821, EC 3.1.6.13). Catalysed by iduronate 2-sulfatase: Ids.
Step 3: (GalNAc)2 (GlcA)1 (LIdoA)1 (S)2 <=> (GalNAc)2 (GlcA)1 (S)2. Reaction R07822. No gene is listed for this step.
Step 4: (GalNAc)2 (GlcA)1 (S)2 <=> (GalNAc)2 (GlcA)1 (S)1. G12336 + H2O <=> G13043 + Sulfate (R07823, EC 3.1.6.12). Catalysed by arylsulfatase B: 100646129, 100646246, 100647958, 100650037.
Step 5: (GalNAc)2 (GlcA)1 (S)1 <=> DWA-2. G13043 + H2O <=> DWA-2 + N-Acetylgalactosamine (R07824, EC 3.2.1.35). Catalysed by hyaluronoglucosaminidase: 100651053.

## Lipoic acid biosynthesis, plants and bacteria, octanoyl-ACP => dihydrolipoyl-E2/H (module M00881, partly present)
Step 1: Octanoyl-[acp] <=> [Lipoyl-carrier protein E2]-N6-octanoyl-L-lysine. Octanoyl-[acp] + Lipoyl-carrier protein E2 <=> [Lipoyl-carrier protein E2]-N6-octanoyl-L-lysine + Acyl-carrier protein (R12427, EC 2.3.1.181). Catalysed by lipoyltransferase 1: Lipt1.
Step 2: [Lipoyl-carrier protein E2]-N6-octanoyl-L-lysine <=> Enzyme N6-(dihydrolipoyl)lysine. [Lipoyl-carrier protein E2]-N6-octanoyl-L-lysine + [Fe-S] cluster scaffold protein carrying a [4Fe-4S]2+ cluster + 2 S-Adenosyl-L-methionine + 2 Reduced [2Fe-2S] ferredoxin + 8 H+ <=> Enzyme N6-(dihydrolipoyl)lysine + [Fe-S] cluster scaffold protein + 2 Hydrogen sulfide + 4 Fe2+ + 2 L-Methionine + 2 5'-Deoxyadenosine + 2 Oxidized [2Fe-2S] ferredoxin (R12423, EC 2.8.1.8). Catalysed by lipoyl synthase: Las.
Step 3: From the substrate of step 1: Octanoyl-[acp] <=> [Glycine cleavage system H]-N6-octanoyl-L-lysine. Reaction R12428. No gene is listed for this step.
Step 4: [Glycine cleavage system H]-N6-octanoyl-L-lysine <=> Dihydrolipoylprotein. Reaction R12424 (Las), as in step 2 of module M00883.

## GABA biosynthesis, eukaryotes, putrescine => GABA (module M00135, partly present)
Step 1: Putrescine <=> N-Acetylputrescine. Reaction R01156. No gene is listed for this step.
Step 2: N-Acetylputrescine <=> N4-Acetylaminobutanal. N-Acetylputrescine + H2O + Oxygen <=> N4-Acetylaminobutanal + Ammonia + Hydrogen peroxide (R04025, EC 1.4.3.4). Catalysed by monoamine oxidase: 105666363.
Step 3: N4-Acetylaminobutanal <=> 4-Acetamidobutanoate. N4-Acetylaminobutanal + NAD+ + H2O <=> 4-Acetamidobutanoate + NADH + H+ (R05050, EC 1.2.1.3). Catalysed by aldehyde dehydrogenase (NAD+): Aldh, Aldh-III, 100648346; aldehyde dehydrogenase family 7 member A1: Aldh7A1.
Step 4: 4-Acetamidobutanoate <=> 4-Aminobutanoate. Reaction R01987. No gene is listed for this step.

## Glycosaminoglycan biosynthesis, chondroitin sulfate backbone (module M00058, partly present)
Step 1: (Gal)2 (GlcA)1 (Xyl)1 (Ser)1 <=> (Gal)2 (GalNAc)1 (GlcA)1 (Xyl)1 (Ser)1. Reaction R05929. No gene is listed for this step.
Step 2: (Gal)2 (GalNAc)1 (GlcA)1 (Xyl)1 (Ser)1 <=> (Gal)2 (GalNAc)1 (GlcA)2 (Xyl)1 (Ser)1. UDP-D-glucuronate + G00158 <=> UDP + G00159 (R05931, EC 2.4.1.226). Catalysed by chondroitin polymerizing factor: Chpf (100644183); chondroitin sulfate synthase: Chsy (100650898).
